# Cardiolipin Biosynthesis CL(16:0/18:1(9Z)/22:5(4Z,7Z,10Z,13Z,16Z)/22:5(7Z,10Z,13Z,16Z,19Z)) (SMP0068700, PW069713)

Organism: Mus musculus
Category: Metabolic

## Summary
Cardiolipin (CL) is an important component of the inner mitochondrial membrane where it constitutes about 20% of the total lipid composition. It is essential for the optimal function of numerous enzymes that are involved in mitochondrial energy metabolism (Wikipedia). Cardiolipin biosynthesis occurs mainly in the mitochondria, but there also exists an alternative synthesis route for CDP-diacylglycerol that takes place in the endoplasmic reticulum. This second route may supplement this pathway. All membrane-localized enzymes are coloured dark green in the image. First, dihydroxyacetone phosphate (or glycerone phosphate) from glycolysis is used by the cytosolic enzyme glycerol-3-phosphate dehydrogenase [NAD(+)] to synthesize sn-glycerol 3-phosphate. Second, the mitochondrial outer membrane enzyme glycerol-3-phosphate acyltransferase esterifies an acyl-group to the sn-1 position of sn-glycerol 3-phosphate to form 1-acyl-sn-glycerol 3-phosphate (lysophosphatidic acid or LPA). Third, the enzyme 1-acyl-sn-glycerol-3-phosphate acyltransferase converts LPA into phosphatidic acid (PA or 1,2-diacyl-sn-glycerol 3-phosphate) by esterifying an acyl-group to the sn-2 position of the glycerol backbone. PA is then transferred to the inner mitochondrial membrane to continue cardiolipin synthesis. Fourth, magnesium-dependent phosphatidate cytidylyltransferase catalyzes the conversion of PA into CDP-diacylglycerol. Fifth, CDP-diacylglycerol--glycerol-3-phosphate 3-phosphatidyltransferase synthesizes phosphatidylglycerophosphate (PGP). Sixth, phosphatidylglycerophosphatase and protein-tyrosine phosphatase dephosphorylates PGP to form phosphatidylglycerol (PG). Last, cardiolipin synthase catalyzes the synthesis of cardiolipin by transferring a phosphatidyl group from a second CDP-diacylglycerol to PG. It requires a divalent metal cation cofactor.

## Proteins
Glycerol-3-phosphate acyltransferase 1, mitochondrial (Gpam, Q61586); Phosphatidylglycerophosphatase and protein-tyrosine phosphatase 1 (Ptpmt1, Q66GT5); CDP-diacylglycerol--glycerol-3-phosphate 3-phosphatidyltransferase, mitochondrial (Pgs1, Q8BHF7); Phosphatidate cytidylyltransferase 2 (Cds2, Q99L43); 1-acyl-sn-glycerol-3-phosphate acyltransferase epsilon (Agpat5, Q9D1E8); Cardiolipin synthase (CMP-forming) (Crls1, Q80ZM8); Glycerol-3-phosphate dehydrogenase [NAD(+)], cytoplasmic (Gpd1, P13707)

## Metabolites
CDP-DG(16:0/18:1(9Z)); CDP-DG(22:5(4Z,7Z,10Z,13Z,16Z)/22:5(7Z,10Z,13Z,16Z,19Z)); CL(16:0/18:1(9Z)/22:5(4Z,7Z,10Z,13Z,16Z)/22:5(7Z,10Z,13Z,16Z,19Z)); Coenzyme A; Cytidine monophosphate; Cytidine triphosphate; Dihydroxyacetone phosphate; Glycerol 3-phosphate; Hydrogen Ion; LPA(16:0/0:0); NAD; NADH; Oleoyl-CoA; PA(16:0/18:1(9Z)); PG(16:0/18:1(9Z)); PGP(16:0/18:1(9Z)); Palmityl-CoA; Phosphate; Pyrophosphate; Water

## Reactions
1. NADH + Dihydroxyacetone phosphate + Hydrogen Ion => NAD + Glycerol 3-phosphate; enzyme: Glycerol-3-phosphate dehydrogenase [NAD(+)], cytoplasmic (Gpd1)
2. Palmityl-CoA + Glycerol 3-phosphate => Coenzyme A + LPA(16:0/0:0); enzyme: Glycerol-3-phosphate acyltransferase 1, mitochondrial (Gpam)
3. Oleoyl-CoA + LPA(16:0/0:0) => Coenzyme A + PA(16:0/18:1(9Z)); enzyme: 1-acyl-sn-glycerol-3-phosphate acyltransferase epsilon (Agpat5)
4. Transport: PA(16:0/18:1(9Z)) [Mitochondrial Outer Membrane] => PA(16:0/18:1(9Z)) [Mitochondrial Inner Membrane]
5. PA(16:0/18:1(9Z)) + Cytidine triphosphate => CDP-DG(16:0/18:1(9Z)) + Pyrophosphate; enzyme: Phosphatidate cytidylyltransferase 2 (Cds2); EC 2.7.7.41
6. CDP-DG(16:0/18:1(9Z)) + Glycerol 3-phosphate => Cytidine monophosphate + PGP(16:0/18:1(9Z)); enzyme: CDP-diacylglycerol--glycerol-3-phosphate 3-phosphatidyltransferase, mitochondrial (Pgs1); EC 2.7.8.5
7. Water + PGP(16:0/18:1(9Z)) => PG(16:0/18:1(9Z)) + Phosphate; enzyme: Phosphatidylglycerophosphatase and protein-tyrosine phosphatase 1 (Ptpmt1)
8. PG(16:0/18:1(9Z)) + CDP-DG(22:5(4Z,7Z,10Z,13Z,16Z)/22:5(7Z,10Z,13Z,16Z,19Z)) => Cytidine monophosphate + CL(16:0/18:1(9Z)/22:5(4Z,7Z,10Z,13Z,16Z)/22:5(7Z,10Z,13Z,16Z,19Z)); enzyme: Cardiolipin synthase (CMP-forming) (Crls1)

## Linked pathways
Glycolysis via Dihydroxyacetone phosphate